Cardiolipin Biosynthesis CL(20:5(5Z,8Z,11Z,14Z,17Z)/16:0/22:5(7Z,10Z,13Z,16Z,19Z)/18:2(9Z,12Z)) (SMP0233803)

Organism: Homo sapiens
Category: Metabolite Pathway / Metabolic

Summary:
Cardiolipin (CL) is an important component of the inner mitochondrial membrane where it constitutes about 20% of the total lipid composition. It is essential for the optimal function of numerous enzymes that are involved in mitochondrial energy metabolism (Wikipedia). Cardiolipin biosynthesis occurs mainly in the mitochondria, but there also exists an alternative synthesis route for CDP-diacylglycerol that takes place in the endoplasmic reticulum. This second route may supplement this pathway. All membrane-localized enzymes are coloured dark green in the image. First, dihydroxyacetone phosphate (or glycerone phosphate) from glycolysis is used by the cytosolic enzyme glycerol-3-phosphate dehydrogenase [NAD(+)] to synthesize sn-glycerol 3-phosphate. Second, the mitochondrial outer membrane enzyme glycerol-3-phosphate acyltransferase esterifies an acyl-group to the sn-1 position of sn-glycerol 3-phosphate to form 1-acyl-sn-glycerol 3-phosphate (lysophosphatidic acid or LPA). Third, the enzyme 1-acyl-sn-glycerol-3-phosphate acyltransferase converts LPA into phosphatidic acid (PA or 1,2-diacyl-sn-glycerol 3-phosphate) by esterifying an acyl-group to the sn-2 position of the glycerol backbone. PA is then transferred to the inner mitochondrial membrane to continue cardiolipin synthesis. Fourth, magnesium-dependent phosphatidate cytidylyltransferase catalyzes the conversion of PA into CDP-diacylglycerol. Fifth, CDP-diacylglycerol--glycerol-3-phosphate 3-phosphatidyltransferase synthesizes phosphatidylglycerophosphate (PGP). Sixth, phosphatidylglycerophosphatase and protein-tyrosine phosphatase dephosphorylates PGP to form phosphatidylglycerol (PG). Last, cardiolipin synthase catalyzes the synthesis of cardiolipin by transferring a phosphatidyl group from a second CDP-diacylglycerol to PG. It requires a divalent metal cation cofactor.

Proteins:
Glycerol-3-phosphate dehydrogenase [NAD(+)], cytoplasmic (GPD1, P21695); 1-Acyl-sn-glycerol-3-phosphate acyltransferase epsilon (AGPAT5, Q9NUQ2); Phosphatidate cytidylyltransferase 2 (CDS2, O95674); CDP-diacylglycerol--glycerol-3-phosphate 3-phosphatidyltransferase, mitochondrial (PGS1, Q32NB8); Phosphatidylglycerophosphatase and protein-tyrosine phosphatase 1 (PTPMT1, Q8WUK0); Cardiolipin synthase (CRLS1, Q9UJA2); Glycerol-3-phosphate acyltransferase

Genes in the diagram:
GPAM

Metabolites:
CDP-DG(22:5(7Z,10Z,13Z,16Z,19Z)/18:2(9Z,12Z)); Coenzyme A; Cytidine monophosphate; Cytidine triphosphate; Dihydroxyacetone phosphate; Eicosapentaenoyl-CoA; Glycerol 3-phosphate; Hydrogen Ion; LysoPA(20:5(5Z,8Z,11Z,14Z,17Z)/0:0); NAD; NADH; PA(20:5(5Z,8Z,11Z,14Z,17Z)/16:0); PG(16:0/16:0); Phosphate; Pyrophosphate; Water

Reactions among these elements:
1. Dihydroxyacetone phosphate + NADH => Glycerol 3-phosphate + NAD; catalysed by Glycerol-3-phosphate dehydrogenase [NAD(+)], cytoplasmic (GPD1)
2. Eicosapentaenoyl-CoA + Glycerol 3-phosphate => Coenzyme A + LysoPA(20:5(5Z,8Z,11Z,14Z,17Z)/0:0); catalysed by Glycerol-3-phosphate acyltransferase (GPAM)

References:
PMID 16678169, PMID 21173190, PMID 22409430, PMID 18238778, PMID 16460752, PMID 24549054, PMID 7772607, PMID 14702039, PMID 17974005